One subsystem of 795 (SBRG/Pseudomonas_putida_GEMs), a genome-scale metabolic model of an organism or community that the file does not name: 4 reactions and 4 genes.
The model file names no subsystems; reactions are grouped by the subsystem or pathway that their identifiers have in BiGG, VMH, KEGG or MetaCyc, so a group may be only a fragment of its pathway.

1. gnnuc, EC 3.2.2.1, 3.2.2.8
   Guanosine + H2O -> Guanine + D-Ribose  (cytosol)
   Genes: Nuh

2. DGTP:pyruvate 2-O-phosphotransferase, cytosol, EC 2.7.1.40
   DGDP + H+ + Phosphoenolpyruvate -> DGTP + Pyruvate  (cytosol)
   Genes: PP_1362

3. Phosphoribosylaminoimidazolesuccinocarboxamide synthase,, EC 6.3.2.6
   5-amino-1-(5-phospho-D-ribosyl)imidazole-4-carboxylate + L-Aspartate + ATP -> (S)-2-[5-Amino-1-(5-phospho-D-ribosyl)imidazole-4-carboxamido]succinate + ADP + H+ + Phosphate  (cytosol)
   Genes: PP_1240

4. Ureidoglycine aminohydrolase, EC 3.5.3.9
   H2O + H+ + Ureidoglycine -> Ammonium + (-)-Ureidoglycolate  (mitochondrion)
   Genes: 12633_03048

Subsystem: Purine metabolism